One subsystem of 1069640.6 (emmamglass/ProbioticsAndWomensHealth), a genome-scale metabolic model of Sneathia vaginalis: 5 reactions and 12 genes.
The model file names no subsystems; reactions are grouped by the subsystem or pathway that their identifiers have in BiGG, VMH, KEGG or MetaCyc, so a group may be only a fragment of its pathway.
Gene identifiers with a prefix, such as sns:VC03_04285, appear to be sequence matches in KEGG and can belong to other species.

1. Selenocystathionine L-homocysteine-lyase (deaminating), EC 4.4.1.8
   Selenocystathionine + H2O <-> Selenohomocysteine + NH3 + Pyruvate  (cytosol)
   Genes: sns:VC03_04285 or sns:VC03_04865

2. 5-methyltetrahydropteroyltri-L-glutamate:L-selenohomocysteine Se-methyltransferase, EC 2.1.1.13, 2.1.1.14
   5-Methyltetrahydropteroyltri-L-glutamate + Selenohomocysteine <-> Selenomethionine + Tetrahydropteroyltri-L-glutamate  (cytosol)
   Genes: sns:VC03_00165

3. ATP:selenate adenylyltransferase, EC 2.7.7.4
   Selenate + ATP <-> Adenylylselenate + PPi  (cytosol)
   Genes: tci:A7K98_04800 or mcg:GL4_0888 or brc:BCCGELA001_32535 or pla:Plav_3064 or rpe:RPE_1761

4. Hydrogen selenide:NADP+ oxidoreductase, EC 1.8.1.-, 1.8.1.9
   Selenite + 3 NADPH + 4 H+ <-> Selenide + 3 H2O + 3 NADP  (cytosol)
   Genes: cbut:ATN24_18690 or mhad:B586_16720 or asoc:CB4_00760 or cjn:ICDCCJ07001_504

5. methaneselenol:NADP+ oxidoreductase, EC 1.8.1.9
   Methylselenic acid + 2 NADPH + 3 H+ <-> Methaneselenol + 2 H2O + 2 NADP  (cytosol)
   Genes: cbut:ATN24_18690 or mhad:B586_16720 or asoc:CB4_00760 or cjn:ICDCCJ07001_504

Subsystem: Selenocompound metabolism